AGORA2 Campylobacter jejuni subsp jejuni LMG 9879: Pentose and glucuronate interconversions
Organism: Campylobacter jejuni subsp jejuni LMG 9879
6 reactions and 8 genes.

- D-ribulose 5-phosphate(2-) ⇌ D-Arabinose 5-phosphate in the cytosol. arabinose-5-phosphate isomerase (EC 5.3.1.13), encoded by CJE120_RS05375.
- D-Altronate → 2-Dehydro-3-deoxy-D-gluconate + H2O in the cytosol. altronate hydrolase (EC 4.2.1.7), encoded by WP_002779462.1 or WP_002878867.1.
- 2-Dehydro-3-deoxy-D-gluconate + ATP → 2-Dehydro-3-deoxy-D-gluconate 6-phosphate + ADP + H+ in the cytosol. 2-dehydro-3-deoxygluconokinase (EC 2.7.1.178, 2.7.1.45), encoded by CJE120_RS06445.
- D-ribose ⇌ D-ribulose in the cytosol. D ribose aldose ketose isomerase, encoded by CJE120_RS01200.
- L-Ribulose 5-phosphate ⇌ L-Xylulose 5-phosphate in the cytosol. L-ribulose-5-phosphate 3-epimerase (EC 5.1.3.22, 5.-.-.-), encoded by 889245.3.571_38.peg.
- aldehydo-D-xylose ⇌ D-xylulose in the cytosol. xylose isomerase (EC 5.3.1.5), encoded by WP_002855462.1 or CJE120_RS06060.

Genes: CJE120_RS05375, WP_002779462.1, WP_002878867.1, CJE120_RS06445, CJE120_RS01200, 889245.3.571_38.peg, WP_002855462.1, CJE120_RS06060